Organism: Saccharomyces cerevisiae S288C
Source: YMDB

Reactions of these enzymes among the pathway's metabolites:
1. PA(12:0/14:1(9Z)) + Hydrogen Ion + Cytidine triphosphate => Pyrophosphate + CDP-DG(12:0/14:1(9Z)); enzyme: Phosphatidate cytidylyltransferase (CDS1), Phosphatidate cytidylyltransferase, mitochondrial (TAM41)
2. CDP-DG(12:0/14:1(9Z)) + Glycerol 3-phosphate => PGP(16:0/16:0) + Hydrogen Ion + Cytidine monophosphate; enzyme: CDP-diacylglycerol--glycerol-3-phosphate 3-phosphatidyltransferase (PGS1)
3. PGP(16:0/16:0) + water => phosphate + PG(16:0/16:0); enzyme: Phosphatidylglycerophosphatase GEP4, mitochondrial (GEP4)
4. PG(16:0/16:0) + CDP-DG(23:1(11Z)/23:1(9Z)) => Cytidine monophosphate + Hydrogen Ion + CL(12:0/14:1(9Z)/23:1(11Z)/23:1(9Z)); enzyme: Cardiolipin synthase (CRD1)
5. CL(12:0/14:1(9Z)/23:1(11Z)/23:1(9Z)) => 1-MLCL(0:0/16:0/16:0/16:0); enzyme: Cld1p (N1P9W4)
6. 2-MLCL(16:0/16:0/16:0/0:0) => CL(12:0/14:1(9Z)/23:1(11Z)/23:1(9Z)); enzyme: Taz1p (N1NWI7)

Proteins:
Probable 1-acyl-sn-glycerol-3-phosphate acyltransferase (SLC1, YDL052C, P33333); Glycerol-3-phosphate O-acyltransferase 1 (GPT1, YBL011W, P32784); Glycerol-3-phosphate O-acyltransferase 2 (GPT2, YKR067W, P36148); Lysophospholipid acyltransferase (ALE1, YOR175C, Q08548); CDP-diacylglycerol--glycerol-3-phosphate 3-phosphatidyltransferase (PGS1, YCL004W, P25578); Phosphatidate cytidylyltransferase (CDS1, YBR029C, P38221); Cardiolipin synthase (CRD1, YDL142C, Q07560); Lipase 5 (TGL5, YOR081C, Q12043); Lipase 4 (TGL4, YKR089C, P36165); Phosphatidylglycerophosphatase GEP4, mitochondrial (GEP4, YHR100C, P38812); Taz1p (N1NWI7); Cld1p (N1P9W4); Mitochondrial distribution and morphology protein 35 (MDM35, YKL053C-A, O60200); Mitochondrial distribution and morphology protein 10 (MDM10, YAL010C, P18409); Maintenance of mitochondrial morphology protein 1 (MMM1, YLL006W, P41800); Mitochondrial distribution and morphology protein 34 (MDM34, YGL219C, P53083); Phosphatidate cytidylyltransferase, mitochondrial (TAM41, YGR046W, P53230); Protein UPS1, mitochondrial (UPS1, YLR193C, Q05776); Lysophosphatidic acid:oleoyl-CoA acyltransferase 1 (LOA1, YPR139C, Q06508); Mitochondrial distribution and morphology protein 12 (MDM12, YOL009C, Q92328)

Metabolites:
Coenzyme A; Glycerol 3-phosphate; Pyrophosphate; LPA(16:0/0:0); Cytidine triphosphate; Palmityl-CoA; Dihydroxyacetone phosphate; Cytidine monophosphate; NADPH; NADP; hexadec-2-enoyl-CoA; palmitoyl-CoA; hydron; water; phosphate; PA(16:0/16:1(9Z)); CL(12:0/14:1(9Z)/23:1(11Z)/23:1(9Z)); 1-MLCL(0:0/16:0/16:0/16:0); 2-MLCL(16:0/16:0/16:0/0:0); CDP-DG(12:0/14:1(9Z)); CDP-DG(23:1(11Z)/23:1(9Z)); PA(12:0/14:1(9Z)); PGP(16:0/16:0); PG(16:0/16:0); Glycerone phosphate

Pathway: Cardiolipin Biosynthesis CL(12:0/14:1(9Z)/23:1(11Z)/23:1(9Z)) (PW006799)